Lysine biosynthesis - Pseudomonas aeruginosa M18
KEGG pathway paf00300
Organism: Pseudomonas aeruginosa M18 (Prokaryotes > Bacteria > other Gammaproteobacteria > Pseudomonas)
Genes are placed on KEGG's reference pathway by orthology. The organism may not use every step.
Class: Metabolism > Amino acid metabolism

[Lysine biosynthesis, succinyl-DAP pathway, aspartate => lysine (module M00016, complete in this genome)]
1. L-Aspartate => 4-Phospho-L-aspartate. ATP + L-Aspartate <=> ADP + 4-Phospho-L-aspartate (R00480, EC 2.7.2.4). Catalysed by aspartate kinase: lysC (PAM18_4135).
2. 4-Phospho-L-aspartate => L-Aspartate 4-semialdehyde. L-Aspartate 4-semialdehyde + Orthophosphate + NADP+ <=> 4-Phospho-L-aspartate + NADPH + H+ (R02291, EC 1.2.1.11). Catalysed by aspartate-semialdehyde dehydrogenase: asd (PAM18_1846).
3. L-Aspartate 4-semialdehyde => (2S,4S)-4-Hydroxy-2,3,4,5-tetrahydrodipicolinate. L-Aspartate 4-semialdehyde + Pyruvate <=> (2S,4S)-4-Hydroxy-2,3,4,5-tetrahydrodipicolinate + H2O (R10147, EC 4.3.3.7). Catalysed by 4-hydroxy-tetrahydrodipicolinate synthase: PAM18_0219, PAM18_0749, PAM18_3154, dapA (PAM18_4038).
4. (2S,4S)-4-Hydroxy-2,3,4,5-tetrahydrodipicolinate => 2,3,4,5-Tetrahydrodipicolinate. 2,3,4,5-Tetrahydrodipicolinate + NAD+ + H2O <=> (2S,4S)-4-Hydroxy-2,3,4,5-tetrahydrodipicolinate + NADH + H+ (R04198, EC 1.17.1.8). Catalysed by 4-hydroxy-tetrahydrodipicolinate reductase: dapB (PAM18_4867). Alternatively: 2,3,4,5-Tetrahydrodipicolinate + NADP+ + H2O <=> (2S,4S)-4-Hydroxy-2,3,4,5-tetrahydrodipicolinate + NADPH + H+ (R04199, EC 1.17.1.8). Catalysed by 4-hydroxy-tetrahydrodipicolinate reductase: dapB.
5. 2,3,4,5-Tetrahydrodipicolinate => N-Succinyl-2-L-amino-6-oxoheptanedioate. Succinyl-CoA + 2,3,4,5-Tetrahydrodipicolinate + H2O <=> CoA + N-Succinyl-2-L-amino-6-oxoheptanedioate (R04365, EC 2.3.1.117). Catalysed by 2,3,4,5-tetrahydropyridine-2,6-dicarboxylate N-succinyltransferase: dapD (PAM18_1280).
6. N-Succinyl-2-L-amino-6-oxoheptanedioate <=> N-Succinyl-LL-2,6-diaminoheptanedioate. N-Succinyl-LL-2,6-diaminoheptanedioate + 2-Oxoglutarate <=> N-Succinyl-2-L-amino-6-oxoheptanedioate + L-Glutamate (R04475, EC 2.6.1.17). Catalysed by acetylornithine/N-succinyldiaminopimelate aminotransferase: PAM18_0530; N-succinyldiaminopimelate aminotransferase: PAM18_1287.
7. N-Succinyl-LL-2,6-diaminoheptanedioate => LL-2,6-Diaminoheptanedioate. N-Succinyl-LL-2,6-diaminoheptanedioate + H2O <=> Succinate + LL-2,6-Diaminoheptanedioate (R02734, EC 3.5.1.18). Catalysed by succinyl-diaminopimelate desuccinylase: dapE (PAM18_3871).
8. LL-2,6-Diaminoheptanedioate <=> meso-2,6-Diaminoheptanedioate (R02735, EC 5.1.1.7). Catalysed by diaminopimelate epimerase: dapF (PAM18_5399).
9. meso-2,6-Diaminoheptanedioate => L-Lysine. meso-2,6-Diaminoheptanedioate <=> L-Lysine + CO2 (R00451, EC 4.1.1.20). Catalysed by diaminopimelate decarboxylase: lysA (PAM18_5398).

[Further reactions]
- 2-Oxoadipate <=> L-2-Aminoadipate. L-2-Aminoadipate + 2-Oxoglutarate <=> 2-Oxoadipate + L-Glutamate (R01939, EC 2.6.1.39). Catalysed by 2-aminoadipate transaminase: PAM18_3392.
- meso-2,6-Diaminoheptanedioate => UDP-N-acetylmuramoyl-L-alanyl-gamma-D-glutamyl-meso-2,6-diaminopimelate. ATP + UDP-N-acetylmuramoyl-L-alanyl-D-glutamate + meso-2,6-Diaminoheptanedioate <=> ADP + Orthophosphate + UDP-N-acetylmuramoyl-L-alanyl-gamma-D-glutamyl-meso-2,6-diaminopimelate (R02788, EC 6.3.2.13). Catalysed by UDP-N-acetylmuramoyl-L-alanyl-D-glutamate--2,6-diaminopimelate ligase: murE (PAM18_4508).
- UDP-N-acetylmuramoyl-L-alanyl-gamma-D-glutamyl-meso-2,6-diaminopimelate => UDP-N-acetylmuramoyl-L-alanyl-D-glutamyl-6-carboxy-L-lysyl-D-alanyl-D-alanine. ATP + UDP-N-acetylmuramoyl-L-alanyl-gamma-D-glutamyl-meso-2,6-diaminopimelate + D-Alanyl-D-alanine <=> ADP + Orthophosphate + UDP-N-acetylmuramoyl-L-alanyl-D-glutamyl-6-carboxy-L-lysyl-D-alanyl-D-alanine (R04617, EC 6.3.2.10). Catalysed by UDP-N-acetylmuramoyl-tripeptide--D-alanyl-D-alanine ligase: murF (PAM18_4507).
- L-Homoserine <=> L-Aspartate 4-semialdehyde. L-Homoserine + NAD+ <=> L-Aspartate 4-semialdehyde + NADH + H+ (R01773, EC 1.1.1.3). Catalysed by homoserine dehydrogenase: hom (PAM18_1209).
- L-Homoserine <=> L-Aspartate 4-semialdehyde. L-Homoserine + NADP+ <=> L-Aspartate 4-semialdehyde + NADPH + H+ (R01775, EC 1.1.1.3). Catalysed by homoserine dehydrogenase: hom.

[Modules complete in this genome]
- Lysine biosynthesis, succinyl-DAP pathway, aspartate => lysine (M00016)
